A KEGG organism pathway
Organism: Campylobacter jejuni subsp. jejuni NCTC 11168-BN148 (Prokaryotes > Bacteria > Campylobacterota > Campylobacter)
Genes are placed on KEGG's reference pathway by orthology. The organism may not use every step.

Reaction sequence 1
1) 5-Phospho-alpha-D-ribose 1-diphosphate <=> 1-(5-Phospho-D-ribosyl)-ATP. 1-(5-Phospho-D-ribosyl)-ATP + Diphosphate <=> ATP + 5-Phospho-alpha-D-ribose 1-diphosphate (R01071, EC 2.4.2.17). Catalysed by ATP phosphoribosyltransferase: hisG (BN148_1597).
2) 1-(5-Phospho-D-ribosyl)-ATP => Phosphoribosyl-AMP. 1-(5-Phospho-D-ribosyl)-ATP + H2O <=> Phosphoribosyl-AMP + Diphosphate (R04035, EC 3.6.1.31). Catalysed by phosphoribosyl-AMP cyclohydrolase / phosphoribosyl-ATP pyrophosphohydrolase: hisI (BN148_1604).
3) Phosphoribosyl-AMP => 5-(5-Phospho-D-ribosylaminoformimino)-1-(5-phosphoribosyl)-imidazole-4-carboxamide. Phosphoribosyl-AMP + H2O <=> 5-(5-Phospho-D-ribosylaminoformimino)-1-(5-phosphoribosyl)-imidazole-4-carboxamide (R04037, EC 3.5.4.19). Catalysed by phosphoribosyl-AMP cyclohydrolase / phosphoribosyl-ATP pyrophosphohydrolase: hisI.
4) 5-(5-Phospho-D-ribosylaminoformimino)-1-(5-phosphoribosyl)-imidazole-4-carboxamide <=> N-(5'-Phospho-D-1'-ribulosylformimino)-5-amino-1-(5''-phospho-D-ribosyl)-4-imidazolecarboxamide (R04640, EC 5.3.1.16). Catalysed by phosphoribosylformimino-5-aminoimidazole carboxamide ribotide isomerase: hisA (BN148_1601).
5) N-(5'-Phospho-D-1'-ribulosylformimino)-5-amino-1-(5''-phospho-D-ribosyl)-4-imidazolecarboxamide => D-erythro-1-(Imidazol-4-yl)glycerol 3-phosphate. N-(5'-Phospho-D-1'-ribulosylformimino)-5-amino-1-(5''-phospho-D-ribosyl)-4-imidazolecarboxamide + L-Glutamine <=> D-erythro-1-(Imidazol-4-yl)glycerol 3-phosphate + 1-(5'-Phosphoribosyl)-5-amino-4-imidazolecarboxamide + L-Glutamate (R04558, EC 4.3.2.10). Catalysed by imidazole glycerol-phosphate synthase subunit HisF: hisF (BN148_1603), hisF (BN148_1314c); imidazole glycerol-phosphate synthase subunit HisH: hisH (BN148_1600), hisH (BN148_1315c).
6) D-erythro-1-(Imidazol-4-yl)glycerol 3-phosphate => 3-(Imidazol-4-yl)-2-oxopropyl phosphate. D-erythro-1-(Imidazol-4-yl)glycerol 3-phosphate <=> 3-(Imidazol-4-yl)-2-oxopropyl phosphate + H2O (R03457, EC 4.2.1.19). Catalysed by imidazoleglycerol-phosphate dehydratase / histidinol-phosphatase: hisB (BN148_1599).
7) 3-(Imidazol-4-yl)-2-oxopropyl phosphate <=> L-Histidinol phosphate. L-Histidinol phosphate + 2-Oxoglutarate <=> 3-(Imidazol-4-yl)-2-oxopropyl phosphate + L-Glutamate (R03243, EC 2.6.1.9). Catalysed by histidinol-phosphate aminotransferase: hisC (BN148_0317), BN148_1437c.
8) L-Histidinol phosphate => L-Histidinol. L-Histidinol phosphate + H2O <=> L-Histidinol + Orthophosphate (R03013, EC 3.1.3.15). Catalysed by imidazoleglycerol-phosphate dehydratase / histidinol-phosphatase: hisB.
9) L-Histidinol => L-Histidinal. L-Histidinol + NAD+ <=> L-Histidinal + NADH + H+ (R03012, EC 1.1.1.23). Catalysed by histidinol dehydrogenase: hisD (BN148_1598).
10) L-Histidinal => L-Histidine. L-Histidinal + H2O + NAD+ <=> L-Histidine + NADH + H+ (R01163, EC 1.1.1.23). Catalysed by histidinol dehydrogenase: hisD.

Name of this pathway: Histidine metabolism - Campylobacter jejuni subsp. jejuni NCTC 11168-BN148
KEGG pathway cjb00340
Class: Metabolism > Amino acid metabolism

Modules complete in this genome
  Histidine biosynthesis, PRPP => histidine (M00026)
